One subsystem of Path2Models BMID000000140941, a genome-scale metabolic model of Clostridium tetani (strain Massachusetts / E88): 47 reactions and 12 genes.
The model assigns no subsystems; reactions are grouped by the KEGG pathway of their KEGG reaction, so a group may be only a fragment of its pathway. Arrows are two-way because the pipeline did not curate directions.

- H(+) + NADH(2-) + trans-Hexadec-2-enoyl-[acp] ⇌ NAD(+) + palmitoyl-[acyl-carrier protein] in the intracellular. Hexadecanoyl-[acyl-carrier protein]:malonyl-CoA C-acyltransferase(decarboxylating, oxoacyl- and enoyl-reducing) (EC 1.3.1.9, 2.3.1.86), encoded by fabK [CTC00128].
- CO(2) + 3-Oxostearoyl-[acp] + holo-[acyl-carrier protein] ⇌ carboxyacetyl-[acyl-carrier protein] + palmitoyl-[acyl-carrier protein] in the intracellular. R07762 (EC 2.3.1.179, 2.3.1.199, 2.3.1.41), encoded by fabF [CTC00131].
- H2O + palmitoyl-[acyl-carrier protein] ⇌ H(+) + palmitate + holo-[acyl-carrier protein] in the intracellular. Oleoyl-[acyl-carrier protein] hydrolase (EC 2.3.1.85, 3.1.2.14), encoded by CTC_RS00430 [CTC00119].
- stearate + holo-[acyl-carrier protein] ⇌ Octadecanoyl-[acyl-carrier protein] + H2O in the intracellular. R08163 (EC 3.1.2.14), encoded by CTC_RS00430 [CTC00119].
- H(+) + NADH(2-) + (2E)-Octadecenoyl-[acp] ⇌ Octadecanoyl-[acyl-carrier protein] + NAD(+) in the intracellular. R07765 (EC 1.3.1.93), encoded by fabK [CTC00128].
- H(+) + NADH(2-) + trans-Tetradec-2-enoyl-[acp] ⇌ myristoyl-[acyl-carrier protein] + NAD(+) in the intracellular. Tetradecanoyl-[acyl-carrier protein]:malonyl-CoA C-acyltransferase(decarboxylating, oxoacyl- and enoyl-reducing) (EC 1.3.1.9, 2.3.1.86), encoded by fabK [CTC00128].
- H2O + myristoyl-[acyl-carrier protein] ⇌ H(+) + myristate + holo-[acyl-carrier protein] in the intracellular. R08159 (EC 3.1.2.14), encoded by CTC_RS00430 [CTC00119].
- oleate + holo-[acyl-carrier protein] ⇌ Oleoyl-[acyl-carrier protein] + H2O in the intracellular. Oleoyl-[acyl-carrier-protein] hydrolase (EC 3.1.2.14), encoded by CTC_RS00430 [CTC00119].
- H2O + a dodecanoyl-[acp] ⇌ H(+) + laurate + holo-[acyl-carrier protein] in the intracellular. Dodecanoyl-[acyl-carrier-protein] hydrolase (EC 3.1.2.14, 3.1.2.21), encoded by CTC_RS00430 [CTC00119].
- CoA + acetyl-[acyl-carrier protein] ⇌ acetyl-CoA(4-) + holo-[acyl-carrier protein] in the intracellular. acetyl-CoA:[acyl-carrier-protein] S-acetyltransferase (EC 2.3.1.179, 2.3.1.180, 2.3.1.38, 2.3.1.41, 2.3.1.85, 2.3.1.86), encoded by CTC_RS00490 [CTC00127] or CTC_RS04290 [CTC00859].
- acetyl-[acyl-carrier protein] + carboxyacetyl-[acyl-carrier protein] ⇌ acetoacetyl-[acyl-carrier protein] + CO(2) + holo-[acyl-carrier protein] in the intracellular. Acyl-[acyl-carrier-protein]:malonyl-[acyl-carrier-protein] C-acyltransferase (decarboxylating) (EC 2.3.1.179, 2.3.1.180, 2.3.1.41, 2.3.1.85, 2.3.1.86), encoded by CTC_RS00490 [CTC00127] or CTC_RS04290 [CTC00859] or fabF [CTC00131].
- CO(2) + 3-oxopalmitoyl-[acyl-carrier protein] + holo-[acyl-carrier protein] ⇌ carboxyacetyl-[acyl-carrier protein] + myristoyl-[acyl-carrier protein] in the intracellular. Tetradecanoyl-[acyl-carrier protein]:malonyl-[acyl-carrier-protein] C-acyltransferase (decarboxylating) (EC 2.3.1.179, 2.3.1.180, 2.3.1.41, 2.3.1.85, 2.3.1.86), encoded by fabF [CTC00131].
- CO(2) + 3-Oxotetradecanoyl-[acp] + holo-[acyl-carrier protein] ⇌ carboxyacetyl-[acyl-carrier protein] + a dodecanoyl-[acp] in the intracellular. dodecanoyl-[acyl-carrier-protein]:malonyl-[acyl-carrier-protein] C-acyltransferase (decarboxylating) (EC 2.3.1.179, 2.3.1.180, 2.3.1.41, 2.3.1.85, 2.3.1.86), encoded by fabF [CTC00131].
- H(+) + NADH(2-) + trans-Dodec-2-enoyl-[acp] ⇌ a dodecanoyl-[acp] + NAD(+) in the intracellular. Dodecanoyl-[acyl-carrier protein]:malonyl-CoA C-acyltransferase(decarboxylating, oxoacyl- and enoyl-reducing) (EC 1.3.1.9, 2.3.1.86), encoded by fabK [CTC00128].
- H(+) + trans-Dodec-2-enoyl-[acp] + NADPH ⇌ NADP(+) + a dodecanoyl-[acp] in the intracellular. Dodecanoyl-[acyl-carrier protein]: malonyl-CoA C-acyltransferase(decarboxylating, oxoacyl- and enoyl-reducing and thioester-hydrolysing) (EC 1.3.1.10, 2.3.1.85), encoded by fabK [CTC00128].
- H(+) + 3-Oxostearoyl-[acp] + NADPH ⇌ 3-Hydroxyoctadecanoyl-[acp] + NADP(+) in the intracellular. R07763 (EC 1.1.1.100), encoded by fabG [CTC00130] or ymfI [CTC00798].
- H2O + (2E)-Octadecenoyl-[acp] ⇌ 3-Hydroxyoctadecanoyl-[acp] in the intracellular. R07764 (EC 4.2.1.134), encoded by fabZ [CTC00133].
- H(+) + 3-oxopalmitoyl-[acyl-carrier protein] + NADPH ⇌ (3R)-3-Hydroxypalmitoyl-[acyl-carrier protein] + NADP(+) in the intracellular. (3R)-3-Hydroxypalmitoyl-[acyl-carrier-protein]:NADP+ oxidoreductase (EC 1.1.1.100, 2.3.1.85, 2.3.1.86), encoded by fabG [CTC00130] or ymfI [CTC00798].
- H2O + trans-Hexadec-2-enoyl-[acp] ⇌ (3R)-3-Hydroxypalmitoyl-[acyl-carrier protein] in the intracellular. (3R)-3-Hydroxypalmitoyl-[acyl-carrier-protein] hydro-lyase (EC 2.3.1.85, 2.3.1.86, 4.2.1.59, 4.2.1.61), encoded by fabZ [CTC00133].
- H(+) + 3-Oxotetradecanoyl-[acp] + NADPH ⇌ (3R)-3-Hydroxytetradecanoyl-[acyl-carrier protein] + NADP(+) in the intracellular. (3R)-3-Hydroxytetradecanoyl-[acyl-carrier-protein]:NADP+ oxidoreductase (EC 1.1.1.100, 2.3.1.85, 2.3.1.86), encoded by fabG [CTC00130] or ymfI [CTC00798].
- H2O + trans-Tetradec-2-enoyl-[acp] ⇌ (3R)-3-Hydroxytetradecanoyl-[acyl-carrier protein] in the intracellular. (3R)-3-Hydroxypalmitoyl-[acyl-carrier-protein] hydro-lyase (EC 2.3.1.85, 2.3.1.86, 4.2.1.59, 4.2.1.61), encoded by fabZ [CTC00133].
- H(+) + 3-Oxododecanoyl-[acp] + NADPH ⇌ (R)-3-Hydroxydodecanoyl-[acp] + NADP(+) in the intracellular. (3R)-3-Hydroxydodecanoyl-[acyl-carrier-protein]:NADP+ oxidoreductase (EC 1.1.1.100, 2.3.1.85, 2.3.1.86), encoded by fabG [CTC00130] or ymfI [CTC00798].
- H2O + trans-Dodec-2-enoyl-[acp] ⇌ (R)-3-Hydroxydodecanoyl-[acp] in the intracellular. (3R)-3-Hydroxybutanoyl-[acyl-carrier-protein] hydro-lyase (EC 2.3.1.85, 2.3.1.86, 4.2.1.58, 4.2.1.59, 4.2.1.60, 4.2.1.61), encoded by fabZ [CTC00133].
- H(+) + 3-Oxodecanoyl-[acp] + NADPH ⇌ (3R)-3-Hydroxydecanoyl-[acyl-carrier protein] + NADP(+) in the intracellular. (3R)-3-Hydroxydecanoyl-[acyl-carrier-protein]:NADP+ oxidoreductase (EC 1.1.1.100, 2.3.1.85, 2.3.1.86), encoded by fabG [CTC00130] or ymfI [CTC00798].
- H2O + trans-Dec-2-enoyl-[acp] ⇌ (3R)-3-Hydroxydecanoyl-[acyl-carrier protein] in the intracellular. (3R)-3-Hydroxybutanoyl-[acyl-carrier-protein] hydro-lyase (EC 2.3.1.85, 2.3.1.86, 4.2.1.58, 4.2.1.59, 4.2.1.60, 4.2.1.61), encoded by fabZ [CTC00133].
- H(+) + 3-Oxooctanoyl-[acp] + NADPH ⇌ (3R)-3-Hydroxyoctanoyl-[acyl-carrier protein] + NADP(+) in the intracellular. (3R)-3-Hydroxyoctanoyl-[acyl-carrier-protein]:NADP+ oxidoreductase (EC 1.1.1.100, 2.3.1.85, 2.3.1.86), encoded by fabG [CTC00130] or ymfI [CTC00798].
- H2O + trans-Oct-2-enoyl-[acp] ⇌ (3R)-3-Hydroxyoctanoyl-[acyl-carrier protein] in the intracellular. (3R)-3-Hydroxybutanoyl-[acyl-carrier-protein] hydro-lyase (EC 2.3.1.85, 2.3.1.86, 4.2.1.58, 4.2.1.59, 4.2.1.61), encoded by fabZ [CTC00133].
- H(+) + 3-Oxohexanoyl-[acp] + NADPH ⇌ (R)-3-Hydroxyhexanoyl-[acp] + NADP(+) in the intracellular. (3R)-3-Hydroxyhexanoyl-[acyl-carrier-protein]:NADP+ oxidoreductase (EC 1.1.1.100, 2.3.1.85, 2.3.1.86), encoded by fabG [CTC00130] or ymfI [CTC00798].
- H2O + trans-Hex-2-enoyl-[acp] ⇌ (R)-3-Hydroxyhexanoyl-[acp] in the intracellular. (3R)-3-Hydroxybutanoyl-[acyl-carrier-protein] hydro-lyase (EC 2.3.1.85, 2.3.1.86, 4.2.1.58, 4.2.1.59), encoded by fabZ [CTC00133].
- H(+) + acetoacetyl-[acyl-carrier protein] + NADPH ⇌ NADP(+) + (3R)-3-Hydroxybutanoyl-[acyl-carrier protein] in the intracellular. (3R)-3-Hydroxybutanoyl-[acyl-carrier protein]:NADP+ oxidoreductase (EC 1.1.1.100, 2.3.1.85, 2.3.1.86), encoded by fabG [CTC00130] or ymfI [CTC00798].
- H2O + But-2-enoyl-[acyl-carrier protein] ⇌ (3R)-3-Hydroxybutanoyl-[acyl-carrier protein] in the intracellular. (3R)-3-Hydroxybutanoyl-[acyl-carrier-protein] hydro-lyase (EC 4.2.1.58, 4.2.1.59), encoded by fabZ [CTC00133].
- H(+) + trans-Hexadec-2-enoyl-[acp] + NADPH ⇌ NADP(+) + palmitoyl-[acyl-carrier protein] in the intracellular. Hexadecanoyl-[acyl-carrier protein:malonyl-CoA C-acyltransferase(decarboxylating, oxoacyl- and enoyl-reducing and thioester-hydrolysing) (EC 1.3.1.10, 2.3.1.85), encoded by fabK [CTC00128].
- H(+) + trans-Tetradec-2-enoyl-[acp] + NADPH ⇌ NADP(+) + myristoyl-[acyl-carrier protein] in the intracellular. Tetradecanoyl-[acyl-carrier protein]:malonyl-CoA C-acyltransferase(decarboxylating, oxoacyl- and enoyl-reducing and thioester-hydrolysing) (EC 1.3.1.10, 2.3.1.85), encoded by fabK [CTC00128].
- H(+) + trans-Dec-2-enoyl-[acp] + NADPH ⇌ decanoyl-[acyl-carrier protein] + NADP(+) in the intracellular. Decanoyl-[acyl-carrier protein]:malonyl-CoA C-acyltransferase(decarboxylating, oxoacyl- and enoyl-reducing and thioester-hydrolysing) (EC 1.3.1.10, 2.3.1.85), encoded by fabK [CTC00128].
- H(+) + NADH(2-) + trans-Dec-2-enoyl-[acp] ⇌ decanoyl-[acyl-carrier protein] + NAD(+) in the intracellular. Decanoyl-[acyl-carrier protein]:malonyl-CoA C-acyltransferase(decarboxylating, oxoacyl- and enoyl-reducing) (EC 1.3.1.9, 2.3.1.86), encoded by fabK [CTC00128].
- CO(2) + 3-Oxododecanoyl-[acp] + holo-[acyl-carrier protein] ⇌ decanoyl-[acyl-carrier protein] + carboxyacetyl-[acyl-carrier protein] in the intracellular. Decanoyl-[acyl-carrier protein]:malonyl-[acyl-carrier-protein] C-acyltransferase (decarboxylating) (EC 2.3.1.179, 2.3.1.180, 2.3.1.41, 2.3.1.85, 2.3.1.86), encoded by fabF [CTC00131].
- CO(2) + 3-Oxodecanoyl-[acp] + holo-[acyl-carrier protein] ⇌ carboxyacetyl-[acyl-carrier protein] + octanoyl-[acyl-carrier protein] in the intracellular. Octanoyl-[acyl-carrier protein]:malonyl-[acyl-carrier-protein] C-acyltransferase (decarboxylating) (EC 2.3.1.179, 2.3.1.180, 2.3.1.41, 2.3.1.85, 2.3.1.86), encoded by fabF [CTC00131].
- CO(2) + 3-Oxooctanoyl-[acp] + holo-[acyl-carrier protein] ⇌ carboxyacetyl-[acyl-carrier protein] + Hexanoyl-[acp] in the intracellular. hexanoyl-[acyl-carrier protein]:malonyl-[acyl-carrier-protein] C-acyltransferase (decarboxylating) (EC 2.3.1.179, 2.3.1.180, 2.3.1.41, 2.3.1.85, 2.3.1.86), encoded by fabF [CTC00131].
- H(+) + NADH(2-) + trans-Hex-2-enoyl-[acp] ⇌ Hexanoyl-[acp] + NAD(+) in the intracellular. Hexanoyl-[acyl-carrier protein]:malonyl-CoA C-acyltransferase(decarboxylating, oxoacyl- and enoyl-reducing) (EC 1.3.1.9, 2.3.1.86), encoded by fabK [CTC00128].
- H(+) + trans-Hex-2-enoyl-[acp] + NADPH ⇌ Hexanoyl-[acp] + NADP(+) in the intracellular. Hexanoyl-[acyl-carrier protein]:oxoacyl- and enoyl-reducing and thioester-hydrolysing) (EC 1.3.1.10, 2.3.1.85), encoded by fabK [CTC00128].
- H(+) + trans-Oct-2-enoyl-[acp] + NADPH ⇌ NADP(+) + octanoyl-[acyl-carrier protein] in the intracellular. Octanoyl-[acyl-carrier protein]:malonyl-CoA C-acyltransferase(decarboxylating, oxoacyl- and enoyl-reducing and thioester-hydrolysing) (EC 1.3.1.10, 2.3.1.85), encoded by fabK [CTC00128].
- H(+) + But-2-enoyl-[acyl-carrier protein] + NADPH ⇌ Butyryl-[acp] + NADP(+) in the intracellular. Butyryl-[acyl-carrier protein]:malonyl-CoA C-acyltransferase(decarboxylating, oxoacyl- and enoyl-reducing and thioester-hydrolysing) (EC 1.3.1.10), encoded by fabK [CTC00128].
- H(+) + NADH(2-) + But-2-enoyl-[acyl-carrier protein] ⇌ Butyryl-[acp] + NAD(+) in the intracellular. Butyryl-[acyl-carrier protein]:malonyl-CoA C-acyltransferase(decarboxylating, oxoacyl- and enoyl-reducing) (EC 1.3.1.9, 2.3.1.86), encoded by fabK [CTC00128].
- CO(2) + 3-Oxohexanoyl-[acp] + holo-[acyl-carrier protein] ⇌ carboxyacetyl-[acyl-carrier protein] + Butyryl-[acp] in the intracellular. butyryl-[acyl-carrier protein]:malonyl-[acyl-carrier-protein] C-acyltransferase (decarboxylating) (EC 2.3.1.179, 2.3.1.180, 2.3.1.41, 2.3.1.85, 2.3.1.86), encoded by fabF [CTC00131].
- CoA + carboxyacetyl-[acyl-carrier protein] ⇌ malonyl-CoA(5-) + holo-[acyl-carrier protein] in the intracellular. Malonyl-CoA:[acyl-carrier-protein] S-malonyltransferase (EC 2.3.1.0, 2.3.1.39, 2.3.1.85, 2.3.1.86), encoded by fabD [CTC00129].
- H(+) + malonyl-CoA(5-) + ADP + phosphate ⇌ acetyl-CoA(4-) + ATP + bicarbonate in the intracellular. Acetyl-CoA:carbon-dioxide ligase (ADP-forming) (EC 6.4.1.2), encoded by accB [CTC00132] or CTC_RS00530 [CTC00134] or CTC_RS00535 [CTC00135].
- H(+) + NADH(2-) + trans-Oct-2-enoyl-[acp] ⇌ NAD(+) + octanoyl-[acyl-carrier protein] in the intracellular. Octanoyl-[acyl-carrier protein]:malonyl-CoA C-acyltransferase(decarboxylating, oxoacyl- and enoyl-reducing) (EC 1.3.1.9, 2.3.1.86), encoded by fabK [CTC00128].

Subsystem: Fatty acid biosynthesis